Sulfur metabolism in an organism or community that the file does not name
Subsystem of model_pulcherrima_curado (saranicolesousa/S4WC), a genome-scale metabolic model of an organism or community that the file does not name. It holds 3 reactions and 3 genes.
The model file names no subsystems; reactions are grouped by the subsystem or pathway that their identifiers have in BiGG, VMH, KEGG or MetaCyc, so a group may be only a fragment of its pathway.

1. adenosine 3'.5'-bisphosphate.sulfite:oxidized-thioredoxin oxidoreductase (3'-phosphoadenosine-5'-phosphosulfate -forming) (1.8.4.8) (UF00814_C)
   3'-phosphonato-5'-adenylyl sulfate(4-) + reduced thioredoxin => adenosine 3',5'-bismonophosphate(4-) + sulfite + oxidized thioredoxin + 2 H+  (cytosol)
   Genes: QBM87013.1

2. hydrogen-sulfide:NADP+ oxidoreductase (1.8.1.2) (UF00809_C)
   5 H+ + 3 NADPH(4-) + sulfite => 3 H2O + hydrogen sulfide + 3 NADP(3-)  (cytosol)
   Genes: QBM89340.1

3. 3'-phospho-5'-adenylyl sulfate 3'-phosphohydrolase (3.1.3.7) (UF01666_C)
   H2O + 3'-phosphonato-5'-adenylyl sulfate(4-) => 5'-adenylyl sulfate(2-) + phosphate  (cytosol)
   Genes: QBM89062.1

Genes: QBM89340.1, QBM87013.1, QBM89062.1